Pathway: Biosynthesis of secondary metabolites - Erythrobacter neustonensis (part 2 of 3)
KEGG pathway pns01110
Organism: Erythrobacter neustonensis (Prokaryotes > Bacteria > Alphaproteobacteria > Erythrobacter)
Projected from a reference pathway through KEGG orthologs, so not all of it need apply to this organism.

Ubiquinone biosynthesis, prokaryotes, chorismate (+ polyprenyl-PP) => ubiquinol (module M00117, partly present):
Step 2: 4-Hydroxybenzoate + all-trans-Polyprenyl diphosphate <=> 4-Hydroxy-3-polyprenylbenzoate. all-trans-Polyprenyl diphosphate + 4-Hydroxybenzoate <=> 4-Hydroxy-3-polyprenylbenzoate + Diphosphate (R05000, EC 2.5.1.39). Catalysed by 4-hydroxybenzoate polyprenyltransferase: A9D12_09950.
Step 3: 4-Hydroxy-3-polyprenylbenzoate <=> 2-Polyprenylphenol. Reaction R04985. No gene is listed for this step.
Step 4: 2-Polyprenylphenol <=> 2-Polyprenyl-6-hydroxyphenol. Reaction R08768. No gene is listed for this step.
Step 5: 2-Polyprenyl-6-hydroxyphenol <=> 2-Polyprenyl-6-methoxyphenol. 2-Polyprenyl-6-hydroxyphenol + S-Adenosyl-L-methionine <=> 2-Polyprenyl-6-methoxyphenol + S-Adenosyl-L-homocysteine (R08769, EC 2.1.1.222). Catalysed by 2-polyprenyl-6-hydroxyphenyl methylase / 3-demethylubiquinone-9 3-methyltransferase: A9D12_02990.
Step 6: 2-Polyprenyl-6-methoxyphenol <=> 2-Methoxy-6-all-trans-polyprenyl-1,4-benzoquinol. 2-Polyprenyl-6-methoxyphenol + Oxygen <=> 2-Methoxy-6-all-trans-polyprenyl-1,4-benzoquinol + H2O (R12658, EC 1.14.13.-). Catalysed by 2-octaprenyl-6-methoxyphenol hydroxylase: A9D12_00810.
Step 7: 2-Methoxy-6-all-trans-polyprenyl-1,4-benzoquinol <=> 5-Methoxy-2-methyl-3-(all-trans-polyprenyl)benzene-1,4-diol. S-Adenosyl-L-methionine + 2-Methoxy-6-all-trans-polyprenyl-1,4-benzoquinol <=> S-Adenosyl-L-homocysteine + 5-Methoxy-2-methyl-3-(all-trans-polyprenyl)benzene-1,4-diol (R09737, EC 2.1.1.201). Catalysed by demethylmenaquinone methyltransferase / 2-methoxy-6-polyprenyl-1,4-benzoquinol methylase: ubiE (A9D12_02430).
Step 8: 5-Methoxy-2-methyl-3-(all-trans-polyprenyl)benzene-1,4-diol <=> 3-Demethylubiquinol. 5-Methoxy-2-methyl-3-(all-trans-polyprenyl)benzene-1,4-diol + Reduced acceptor + Oxygen <=> 3-Demethylubiquinol + Acceptor + H2O (R12067, EC 1.14.99.60). Catalysed by 3-demethoxyubiquinol 3-hydroxylase: A9D12_04265.
Step 9: 3-Demethylubiquinol <=> Ubiquinol. S-Adenosyl-L-methionine + 3-Demethylubiquinol <=> S-Adenosyl-L-homocysteine + Ubiquinol (R12657, EC 2.1.1.64). Catalysed by 2-polyprenyl-6-hydroxyphenyl methylase / 3-demethylubiquinone-9 3-methyltransferase: A9D12_02990.

Ornithine-ammonia cycle (module M00978, partly present):
Step 1: Ammonia <=> L-Glutamine. ATP + L-Glutamate + Ammonia <=> ADP + Orthophosphate + L-Glutamine (R00253, EC 6.3.1.2). Catalysed by glutamine synthetase: A9D12_08755.
Step 2: L-Glutamine <=> Carbamoyl phosphate. 2 ATP + L-Glutamine + HCO3- + H2O <=> 2 ADP + Orthophosphate + L-Glutamate + Carbamoyl phosphate (R00575, EC 6.3.5.5). Catalysed by carbamoyl-phosphate synthase large subunit: A9D12_11315, A9D12_11830; carbamoyl-phosphate synthase small subunit: A9D12_11825.
Step 3: Carbamoyl phosphate <=> L-Citrulline. Carbamoyl phosphate + L-Ornithine <=> Orthophosphate + L-Citrulline (R01398, EC 2.1.3.3). Catalysed by ornithine carbamoyltransferase: A9D12_03745.
Step 4: L-Citrulline <=> N-(L-Arginino)succinate. ATP + L-Citrulline + L-Aspartate <=> AMP + Diphosphate + N-(L-Arginino)succinate (R01954, EC 6.3.4.5). Catalysed by argininosuccinate synthase: A9D12_13650.
Step 5: N-(L-Arginino)succinate <=> L-Arginine. N-(L-Arginino)succinate <=> Fumarate + L-Arginine (R01086, EC 4.3.2.1). Catalysed by argininosuccinate lyase: A9D12_09170.
Step 6: L-Arginine <=> CO2 + Ammonia. Reaction R13308. No gene is listed for this step.

Pantothenate biosynthesis, valine/L-aspartate => pantothenate (module M00119, partly present):
Step 1: L-Valine <=> 3-Methyl-2-oxobutanoic acid. Reaction R01214 (A9D12_14005), as in step 5 of module M00019.
Step 2: 3-Methyl-2-oxobutanoic acid <=> 2-Dehydropantoate. 5,10-Methylenetetrahydrofolate + 3-Methyl-2-oxobutanoic acid + H2O <=> Tetrahydrofolate + 2-Dehydropantoate (R01226, EC 2.1.2.11). Catalysed by 3-methyl-2-oxobutanoate hydroxymethyltransferase: A9D12_11540.
Step 3: 2-Dehydropantoate <=> (R)-Pantoate. Reaction R02472. No gene is listed for this step.
Step 4: New starting compound: L-Aspartate <=> beta-Alanine. Reaction R00489. No gene is listed for this step.
Step 5: (R)-Pantoate + beta-Alanine <=> Pantothenate. ATP + (R)-Pantoate + beta-Alanine <=> AMP + Diphosphate + Pantothenate (R02473, EC 6.3.2.1). Catalysed by pantoate--beta-alanine ligase: A9D12_03270.

Trehalose biosynthesis, D-glucose-1P => trehalose (module M00565, partly present):
Step 1: D-Glucose 1-phosphate <=> ADP-glucose. ATP + D-Glucose 1-phosphate <=> Diphosphate + ADP-glucose (R00948, EC 2.7.7.27). Catalysed by glucose-1-phosphate adenylyltransferase: A9D12_07150.
Step 2: ADP-glucose <=> Amylose. ADP-glucose + Amylose <=> ADP + Amylose (R02421, EC 2.4.1.21). Catalysed by starch synthase: A9D12_07155.
Step 3: Amylose <=> Starch (R02110, EC 2.4.1.18). Catalysed by 1,4-alpha-glucan branching enzyme: A9D12_07145.
Step 4: Starch <=> Maltodextrin. Reaction R11261. No gene is listed for this step.
Step 5: Maltodextrin <=> 1-alpha-D-[(1->4)-alpha-D-Glucosyl](n-1)-alpha-D-glucopyranoside. Reaction R01824. No gene is listed for this step.
Step 6: 1-alpha-D-[(1->4)-alpha-D-Glucosyl](n-1)-alpha-D-glucopyranoside <=> alpha,alpha-Trehalose. Reaction R11256. No gene is listed for this step.

Okenone biosynthesis, bacteria, lycopene => okenone (module M01043, partly present):
Step 1: Lycopene <=> gamma-Carotene. Reaction R05341 (A9D12_07640), as in step 1 of module M01045.
Step 2: gamma-Carotene <=> 1'-Hydroxy-gamma-carotene. gamma-Carotene + H2O <=> 1'-Hydroxy-gamma-carotene (R07516, EC 4.2.1.131). Catalysed by carotenoid 1,2-hydratase: A9D12_01270.
Step 3: 1'-Hydroxy-gamma-carotene <=> 1'-Hydroxy-1',2'-dihydro-beta,psi-caroten-4'-one. Reaction R12752. No gene is listed for this step.
Step 4: 1'-Hydroxy-1',2'-dihydro-beta,psi-caroten-4'-one <=> Thiothece-474. 1'-Hydroxy-1',2'-dihydro-beta,psi-caroten-4'-one + S-Adenosyl-L-methionine <=> Thiothece-474 + S-Adenosyl-L-homocysteine (R12753, EC 2.1.1.210). Catalysed by demethylspheroidene O-methyltransferase: A9D12_01280.
Step 5: Thiothece-474 <=> Okenone. Reaction R07849. No gene is listed for this step.

C10-C20 isoprenoid biosynthesis, bacteria (module M00364, partly present):
Step 1: Dimethylallyl diphosphate + Isopentenyl diphosphate <=> Geranyl diphosphate. Dimethylallyl diphosphate + Isopentenyl diphosphate <=> Diphosphate + Geranyl diphosphate (R01658, EC 2.5.1.1). Catalysed by farnesyl diphosphate synthase: A9D12_11730.
Step 2: Geranyl diphosphate + Isopentenyl diphosphate <=> trans,trans-Farnesyl diphosphate. Geranyl diphosphate + Isopentenyl diphosphate <=> Diphosphate + trans,trans-Farnesyl diphosphate (R02003, EC 2.5.1.10). Catalysed by farnesyl diphosphate synthase: A9D12_11730.
Step 3: trans,trans-Farnesyl diphosphate + Isopentenyl diphosphate <=> Geranylgeranyl diphosphate. Reaction R02061. No gene is listed for this step.

Lutein biosynthesis, plants, lycopene => lutein (module M01040, partly present):
Step 1: Lycopene <=> delta-Carotene. Reaction R06963. No gene is listed for this step.
Step 2: delta-Carotene <=> alpha-Carotene (R06962, EC 5.5.1.19). Catalysed by lycopene beta-cyclase: A9D12_07640.
Step 3: alpha-Carotene <=> Zeinoxanthin. alpha-Carotene + 2 Reduced ferredoxin + H+ + Oxygen <=> Zeinoxanthin + 2 Oxidized ferredoxin + H2O (R07530, EC 1.14.15.24). Catalysed by beta-carotene 3-hydroxylase: A9D12_01070.
Step 4: Zeinoxanthin <=> Lutein. Reaction R07531. No gene is listed for this step.

Further reactions:
3-Oxo-OPC8-CoA <=> OPC6-CoA. OPC6-CoA + Acetyl-CoA <=> CoA + 3-Oxo-OPC8-CoA (R07891, EC 2.3.1.16). Catalysed by acetyl-CoA acyltransferase: A9D12_05340, A9D12_08575.
3-Oxo-OPC6-CoA <=> OPC4-CoA. OPC4-CoA + Acetyl-CoA <=> CoA + 3-Oxo-OPC6-CoA (R07895, EC 2.3.1.16). Catalysed by acetyl-CoA acyltransferase: A9D12_05340, A9D12_08575.
3-Oxo-OPC4-CoA <=> (+)-7-Isojasmonic acid CoA. (+)-7-Isojasmonic acid CoA + Acetyl-CoA <=> CoA + 3-Oxo-OPC4-CoA (R07899, EC 2.3.1.16). Catalysed by acetyl-CoA acyltransferase: A9D12_05340, A9D12_08575.
Acetyl-CoA <=> Acetoacetyl-CoA. 2 Acetyl-CoA <=> CoA + Acetoacetyl-CoA (R00238, EC 2.3.1.16, 2.3.1.9). Catalysed by acetyl-CoA C-acetyltransferase: A9D12_05340, A9D12_05435, A9D12_06710, A9D12_06715, A9D12_08575, A9D12_12690.
2-Phosphoglycolate <=> Glycolate. 2-Phosphoglycolate + H2O <=> Glycolate + Orthophosphate (R01334, EC 3.1.3.18). Catalysed by phosphoglycolate phosphatase: A9D12_00530, A9D12_01595.
Hydrogen peroxide <=> Oxygen. 2 Hydrogen peroxide <=> Oxygen + 2 H2O (R00009, EC 1.11.1.6). Catalysed by catalase: A9D12_08210.
Glycine <=> L-Serine. 5,10-Methylenetetrahydrofolate + Glycine + H2O <=> Tetrahydrofolate + L-Serine (R00945, EC 2.1.2.1). Catalysed by glycine hydroxymethyltransferase: glyA (A9D12_11795).
Hydroxypyruvate <=> D-Glycerate. D-Glycerate + NAD+ <=> Hydroxypyruvate + NADH + H+ (R01388, EC 1.1.1.26). Catalysed by glyoxylate reductase: A9D12_12700.
Glycine <=> Ammonia. Glycine + Tetrahydrofolate + NAD+ <=> 5,10-Methylenetetrahydrofolate + Ammonia + CO2 + NADH + H+ (R01221, EC 1.4.1.27). Catalysed by glycine cleavage system P protein (glycine dehydrogenase) subunit 1: A9D12_07325; glycine cleavage system P protein (glycine dehydrogenase) subunit 2: A9D12_07330; dihydrolipoyl dehydrogenase: A9D12_08185, A9D12_12270, A9D12_13720; glycine cleavage system T protein (aminomethyltransferase): A9D12_07315; glycine cleavage system H protein: A9D12_07320.
Demethylmenaquinol <=> Menaquinol. Demethylmenaquinol + S-Adenosyl-L-methionine <=> Menaquinol + S-Adenosyl-L-homocysteine (R09736, EC 2.1.1.163). Catalysed by demethylmenaquinone methyltransferase / 2-methoxy-6-polyprenyl-1,4-benzoquinol methylase: ubiE.
D-Fructose 6-phosphate <=> D-Mannose 6-phosphate. D-Mannose 6-phosphate <=> D-Fructose 6-phosphate (R00772, EC 5.3.1.8). Catalysed by mannose-6-phosphate isomerase: A9D12_02750.
D-Mannose 6-phosphate <=> D-Mannose 1-phosphate (R01818, EC 5.4.2.8). Catalysed by phosphomannomutase: A9D12_03255.
D-Mannose 1-phosphate <=> GDP-mannose. GTP + D-Mannose 1-phosphate <=> Diphosphate + GDP-mannose (R00885, EC 2.7.7.13). Catalysed by mannose-1-phosphate guanylyltransferase: A9D12_02745.
Glycine <=> 5-Aminolevulinate. Succinyl-CoA + Glycine <=> 5-Aminolevulinate + CoA + CO2 (R00830, EC 2.3.1.37). Catalysed by 5-aminolevulinate synthase: A9D12_01420, A9D12_10820.
Uroporphyrinogen III <=> Precorrin 2. 2 S-Adenosyl-L-methionine + Uroporphyrinogen III <=> 2 S-Adenosyl-L-homocysteine + Precorrin 2 (R03194, EC 2.1.1.107). Catalysed by uroporphyrin-III C-methyltransferase: A9D12_09015.
Anthraniloyl-CoA <=> 2-Methylquinolin-4-ol. Anthraniloyl-CoA + 2 Malonyl-CoA <=> 2-Methylquinolin-4-ol + 3 CO2 + 3 CoA (R12049, EC 2.3.1.-). Catalysed by acyl carrier protein: A9D12_03700, A9D12_10700, A9D12_12840.
Indoleglycerol phosphate <=> Indole. Indoleglycerol phosphate <=> Indole + D-Glyceraldehyde 3-phosphate (R02340, EC 4.2.1.20). Catalysed by tryptophan synthase alpha chain: A9D12_13440; tryptophan synthase beta chain: A9D12_13430.
L-Methionine <=> S-Adenosyl-L-methionine. Orthophosphate + Diphosphate + S-Adenosyl-L-methionine <=> ATP + L-Methionine + H2O (R00177, EC 2.5.1.6). Catalysed by S-adenosylmethionine synthetase: A9D12_03970.
L-Tryptophan <=> 7-Chloro-L-tryptophan. L-Tryptophan + FADH2 + Cl- + Oxygen + H+ <=> 7-Chloro-L-tryptophan + FAD + 2 H2O (R09570, EC 1.14.19.9). Catalysed by tryptophan 7-halogenase: A9D12_00165, A9D12_01475, A9D12_01490.
L-Serine <=> O-Acetyl-L-serine. L-Serine + Acetyl-CoA <=> O-Acetyl-L-serine + CoA (R00586, EC 2.3.1.30). Catalysed by serine O-acetyltransferase: A9D12_00550.
L-Arogenate <=> L-Phenylalanine. L-Arogenate <=> L-Phenylalanine + H2O + CO2 (R00691, EC 4.2.1.51). Catalysed by prephenate dehydratase: A9D12_06930.
L-Glutamate + L-Cysteine => gamma-L-Glutamyl-L-cysteine. ATP + L-Glutamate + L-Cysteine <=> ADP + Orthophosphate + gamma-L-Glutamyl-L-cysteine (R00894, EC 6.3.2.2). Catalysed by glutamate---cysteine ligase: A9D12_09935.
L-Histidine => Hercynine. L-Histidine + 3 S-Adenosyl-L-methionine + H+ <=> Hercynine + 3 S-Adenosyl-L-homocysteine (R01169, EC 2.1.1.44). Catalysed by L-histidine Nalpha-methyltransferase: A9D12_00190.
trans,trans-Farnesyl diphosphate <=> di-trans,poly-cis-Undecaprenyl diphosphate. trans,trans-Farnesyl diphosphate + 8 Isopentenyl diphosphate <=> di-trans,poly-cis-Undecaprenyl diphosphate + 8 Diphosphate (R06447, EC 2.5.1.31). Catalysed by undecaprenyl diphosphate synthase: A9D12_10535.
trans,trans-Farnesyl diphosphate <=> all-trans-Octaprenyl diphosphate. trans,trans-Farnesyl diphosphate + 5 Isopentenyl diphosphate <=> all-trans-Octaprenyl diphosphate + 5 Diphosphate (R09248, EC 2.5.1.90). Catalysed by octaprenyl-diphosphate synthase: A9D12_10435.
Acyl-carrier protein + Malonyl-CoA <=> Malonyl-[acyl-carrier protein]. Malonyl-CoA + Acyl-carrier protein <=> CoA + Malonyl-[acyl-carrier protein] (R01626, EC 2.3.1.39). Catalysed by [acyl-carrier-protein] S-malonyltransferase: A9D12_13165.
Acetyl-CoA <=> Malonyl-CoA. ATP + Acetyl-CoA + HCO3- <=> ADP + Orthophosphate + Malonyl-CoA (R00742, EC 6.4.1.2). Catalysed by acetyl-CoA carboxylase, biotin carboxylase subunit: A9D12_10320; acetyl-CoA carboxylase carboxyl transferase subunit alpha: A9D12_09060, A9D12_10985; acetyl-CoA carboxylase carboxyl transferase subunit beta: A9D12_13445; acetyl-CoA carboxylase biotin carboxyl carrier protein: A9D12_10325.
Acetate <=> Acetyl-CoA. ATP + Acetate + CoA <=> AMP + Diphosphate + Acetyl-CoA (R00235, EC 6.2.1.1). Catalysed by acetyl-CoA synthetase: A9D12_08505.
Propanoyl-CoA + Acetyl-CoA <=> 2-Methylacetoacetyl-CoA. Propanoyl-CoA + Acetyl-CoA <=> CoA + 2-Methylacetoacetyl-CoA (R00927, EC 2.3.1.16). Catalysed by acetyl-CoA acyltransferase: A9D12_05340, A9D12_08575.
cis-beta-D-Glucosyl-2-hydroxycinnamate <=> cis-2-Hydroxycinnamate. cis-beta-D-Glucosyl-2-hydroxycinnamate + H2O <=> cis-2-Hydroxycinnamate + D-Glucose (R04998, EC 3.2.1.21). Catalysed by beta-glucosidase: A9D12_00145.
Acetaldehyde <=> Acetate. Acetaldehyde + NADP+ + H2O <=> Acetate + NADPH + H+ (R00711, EC 1.2.1.-). Catalysed by aldehyde dehydrogenase: A9D12_06430.
Malonyl-CoA <=> Dodecanoyl-[acyl-carrier protein]. Malonyl-CoA + Acetyl-CoA <=> Dodecanoyl-[acyl-carrier protein] (R11671). Catalysed by 3-oxoacyl-[acyl-carrier protein] reductase: A9D12_01215, A9D12_13045, A9D12_13160, A9D12_13240; enoyl-[acyl-carrier protein] reductase I: A9D12_04250; [acyl-carrier-protein] S-malonyltransferase: A9D12_13165.
Oxaloacetate <=> Phosphoenolpyruvate. ATP + Oxaloacetate <=> ADP + Phosphoenolpyruvate + CO2 (R00341, EC 4.1.1.49). Catalysed by phosphoenolpyruvate carboxykinase (ATP): A9D12_09305.
Pyruvate <=> Phosphoenolpyruvate. ATP + Pyruvate <=> ADP + Phosphoenolpyruvate (R00200, EC 2.7.1.40). Catalysed by pyruvate kinase: A9D12_02945.
Pyruvate <=> Acetyl-CoA. Pyruvate + CoA + NAD+ <=> Acetyl-CoA + CO2 + NADH + H+ (R00209, EC 1.2.1.104). Catalysed by pyruvate dehydrogenase E1 component subunit alpha: A9D12_12440; pyruvate dehydrogenase E1 component subunit beta: A9D12_12435; dihydrolipoyl dehydrogenase: A9D12_08185, A9D12_12270, A9D12_13720; pyruvate dehydrogenase E2 component (dihydrolipoyllysine-residue acetyltransferase): A9D12_12255.
Sinapyl alcohol <=> Syringyl lignin (R03919, EC 1.11.1.21). Catalysed by catalase-peroxidase: A9D12_06785.
L-Tyrosine <=> 3-(4-Hydroxyphenyl)pyruvate. L-Tyrosine + 2-Oxoglutarate <=> 3-(4-Hydroxyphenyl)pyruvate + L-Glutamate (R00734, EC 2.6.1.57, 2.6.1.9). Catalysed by histidinol-phosphate aminotransferase: A9D12_06260; aromatic-amino-acid transaminase: A9D12_02320.
Coniferyl alcohol <=> Guaiacyl lignin (R02596, EC 1.11.1.21). Catalysed by catalase-peroxidase: A9D12_06785.
4-Coumaryl alcohol <=> p-Hydroxyphenyl lignin (R04007, EC 1.11.1.21). Catalysed by catalase-peroxidase: A9D12_06785.
Geranylgeranyl diphosphate <=> Phytyl diphosphate. Geranylgeranyl diphosphate + 3 H+ + 3 NADPH <=> Phytyl diphosphate + 3 NADP+ (R02063, EC 1.3.1.83). Catalysed by geranylgeranyl diphosphate/geranylgeranyl-bacteriochlorophyllide a reductase: A9D12_01330.
all-trans-Neurosporene <=> beta-Zeacarotene (R04801, EC 5.5.1.19). Catalysed by lycopene beta-cyclase: A9D12_07640.
all-trans-Neurosporene <=> Chloroxanthin. all-trans-Neurosporene + H2O <=> Chloroxanthin (R07532, EC 4.2.1.131). Catalysed by carotenoid 1,2-hydratase: A9D12_01270.
Chloroxanthin <=> 3,4-Dihydrospheroidene. Chloroxanthin + S-Adenosyl-L-methionine <=> 3,4-Dihydrospheroidene + S-Adenosyl-L-homocysteine (R07533, EC 2.1.1.210). Catalysed by demethylspheroidene O-methyltransferase: A9D12_01280.
Chloroxanthin <=> Demethylspheroidene (R07534, EC 1.3.99.27). Catalysed by 1-hydroxycarotenoid 3,4-desaturase: A9D12_01275.
Demethylspheroidene <=> Spheroidene. Demethylspheroidene + S-Adenosyl-L-methionine <=> Spheroidene + S-Adenosyl-L-homocysteine (R07535, EC 2.1.1.210). Catalysed by demethylspheroidene O-methyltransferase: A9D12_01280.
Spheroidene <=> Hydroxyspheroidene. Spheroidene + H2O <=> Hydroxyspheroidene (R07536, EC 4.2.1.131). Catalysed by carotenoid 1,2-hydratase: A9D12_01270.
Spheroidenone <=> Hydroxyspheroidenone. Spheroidenone + H2O <=> Hydroxyspheroidenone (R07539, EC 4.2.1.131). Catalysed by carotenoid 1,2-hydratase: A9D12_01270.
Dimethylallyl diphosphate <=> tRNA containing 6-isopentenyladenosine. Dimethylallyl diphosphate + tRNA adenine <=> Diphosphate + tRNA containing 6-isopentenyladenosine (R01122, EC 2.5.1.75). Catalysed by tRNA dimethylallyltransferase: A9D12_11690.
Dimethylallyl diphosphate <=> 1-Hydroxy-2-methyl-2-butenyl 4-diphosphate. Dimethylallyl diphosphate + 2 Oxidized ferredoxin + H2O <=> 1-Hydroxy-2-methyl-2-butenyl 4-diphosphate + 2 Reduced ferredoxin + 2 H+ (R08210, EC 1.17.7.4). Catalysed by 4-hydroxy-3-methylbut-2-en-1-yl diphosphate reductase: A9D12_08655.
Isochorismate <=> Salicylate. Isochorismate <=> Salicylate + Pyruvate (R06602, EC 4.2.99.21). Catalysed by isochorismate pyruvate lyase: A9D12_11770.
L-Valine <=> 3-Methyl-2-oxobutanoic acid. L-Valine + H2O + NAD+ <=> 3-Methyl-2-oxobutanoic acid + Ammonia + NADH + H+ (R01434, EC 1.4.1.9). Catalysed by leucine dehydrogenase: A9D12_10585.
L-Isoleucine <=> (S)-3-Methyl-2-oxopentanoic acid. L-Isoleucine + NAD+ + H2O <=> (S)-3-Methyl-2-oxopentanoic acid + Ammonia + NADH + H+ (R02196, EC 1.4.1.9). Catalysed by leucine dehydrogenase: A9D12_10585.
2-Oxoglutarate <=> Succinyl-CoA. 2-Oxoglutarate + CoA + NAD+ <=> Succinyl-CoA + CO2 + NADH + H+ (R08549, EC 1.2.1.105). Catalysed by 2-oxoglutarate dehydrogenase E1 component: A9D12_13710; dihydrolipoyl dehydrogenase: A9D12_08185, A9D12_12270, A9D12_13720; 2-oxoglutarate dehydrogenase E2 component (dihydrolipoamide succinyltransferase): A9D12_13715.
L-Glutamate <=> 2-Oxoglutarate. 2 L-Glutamate + NADP+ <=> L-Glutamine + 2-Oxoglutarate + NADPH + H+ (R00114, EC 1.4.1.13). Catalysed by glutamate synthase (NADPH) large chain: A9D12_05310; glutamate synthase (NADPH) small chain: gltD (A9D12_05305).
L-Glutamate <=> L-Glutamyl 5-phosphate. ATP + L-Glutamate <=> ADP + L-Glutamyl 5-phosphate (R00239, EC 2.7.2.11). Catalysed by glutamate 5-kinase: A9D12_08980.
L-Glutamate <=> N-Acetyl-L-glutamate. Acetyl-CoA + L-Glutamate <=> CoA + N-Acetyl-L-glutamate (R00259, EC 2.3.1.1). Catalysed by glutamate N-acetyltransferase / amino-acid N-acetyltransferase: A9D12_11090; N-acetylglutamate synthase: A9D12_05525.
N-Acetyl-L-glutamate <=> N-Acetyl-L-glutamate 5-phosphate. ATP + N-Acetyl-L-glutamate <=> ADP + N-Acetyl-L-glutamate 5-phosphate (R02649, EC 2.7.2.8). Catalysed by acetylglutamate kinase: A9D12_05845.
Uroporphyrinogen I <=> Coproporphyrinogen I. Uroporphyrinogen I <=> Coproporphyrinogen I + 4 CO2 (R04972, EC 4.1.1.37). Catalysed by uroporphyrinogen decarboxylase: A9D12_04525.
Protoporphyrin <=> Magnesium protoporphyrin. ATP + Protoporphyrin + Magnesium cation + H2O <=> ADP + Orthophosphate + Magnesium protoporphyrin + 2 H+ (R03877, EC 6.6.1.1). Catalysed by magnesium chelatase subunit H: A9D12_01370; magnesium chelatase subunit D: A9D12_01250; magnesium chelatase subunit I: A9D12_01245.
Magnesium protoporphyrin <=> Magnesium protoporphyrin monomethyl ester. S-Adenosyl-L-methionine + Magnesium protoporphyrin <=> S-Adenosyl-L-homocysteine + Magnesium protoporphyrin monomethyl ester (R04237, EC 2.1.1.11). Catalysed by magnesium-protoporphyrin O-methyltransferase: A9D12_01380.
Magnesium protoporphyrin monomethyl ester <=> 13(1)-Hydroxy-magnesium-protoporphyrin IX 13-monomethyl ester. Magnesium protoporphyrin monomethyl ester + NADPH + H+ + Oxygen <=> 13(1)-Hydroxy-magnesium-protoporphyrin IX 13-monomethyl ester + NADP+ + H2O (R06265, EC 1.14.13.81). Catalysed by magnesium-protoporphyrin IX monomethyl ester (oxidative) cyclase: A9D12_01410.
13(1)-Hydroxy-magnesium-protoporphyrin IX 13-monomethyl ester <=> 13(1)-Oxo-magnesium-protoporphyrin IX 13-monomethyl ester. 13(1)-Hydroxy-magnesium-protoporphyrin IX 13-monomethyl ester + NADPH + H+ + Oxygen <=> 13(1)-Oxo-magnesium-protoporphyrin IX 13-monomethyl ester + NADP+ + 2 H2O (R06266, EC 1.14.13.81). Catalysed by magnesium-protoporphyrin IX monomethyl ester (oxidative) cyclase: A9D12_01410.
13(1)-Oxo-magnesium-protoporphyrin IX 13-monomethyl ester <=> Divinylprotochlorophyllide. 13(1)-Oxo-magnesium-protoporphyrin IX 13-monomethyl ester + NADPH + H+ + Oxygen <=> Divinylprotochlorophyllide + NADP+ + 2 H2O (R06267, EC 1.14.13.81). Catalysed by magnesium-protoporphyrin IX monomethyl ester (oxidative) cyclase: A9D12_01410.
Heme <=> Heme O. Heme + H2O + trans,trans-Farnesyl diphosphate <=> Heme O + Diphosphate (R07411, EC 2.5.1.141). Catalysed by heme o synthase: A9D12_09785.
Heme O <=> Heme A. Heme O + H2O + 2 Acceptor <=> Heme A + 2 Reduced acceptor (R07412, EC 1.17.99.9). Catalysed by heme a synthase: A9D12_04675.
3-Phospho-D-glycerate <=> 3-Phospho-D-glyceroyl phosphate. ATP + 3-Phospho-D-glycerate <=> ADP + 3-Phospho-D-glyceroyl phosphate (R01512, EC 2.7.2.3). Catalysed by phosphoglycerate kinase: pgk (A9D12_11430).
3-Phospho-D-glycerate <=> 3-Phosphonooxypyruvate. 3-Phospho-D-glycerate + NAD+ <=> 3-Phosphonooxypyruvate + NADH + H+ (R01513, EC 1.1.1.95). Catalysed by D-3-phosphoglycerate dehydrogenase / 2-oxoglutarate reductase: A9D12_09120.
L-Serine <=> Pyruvate. L-Serine <=> Pyruvate + Ammonia (R00220, EC 4.3.1.19). Catalysed by threonine dehydratase: A9D12_08710, A9D12_10750.
L-Serine <=> O-Phospho-L-serine. O-Phospho-L-serine + H2O <=> L-Serine + Orthophosphate (R00582, EC 3.1.3.3). Catalysed by phosphoserine phosphatase: A9D12_11695.
O-Phospho-L-serine <=> 3-Phosphonooxypyruvate. O-Phospho-L-serine + 2-Oxoglutarate <=> 3-Phosphonooxypyruvate + L-Glutamate (R04173, EC 2.6.1.52). Catalysed by phosphoserine aminotransferase: A9D12_09115.
L-Cystathionine <=> L-Homocysteine. L-Cystathionine + H2O <=> L-Homocysteine + Ammonia + Pyruvate (R01286, EC 4.4.1.13). Catalysed by cysteine-S-conjugate beta-lyase: A9D12_09025.
L-Homocysteine <=> L-Methionine. 5-Methyltetrahydrofolate + L-Homocysteine <=> Tetrahydrofolate + L-Methionine (R00946, EC 2.1.1.13). Catalysed by 5-methyltetrahydrofolate--homocysteine methyltransferase: A9D12_07300, A9D12_07305.
2-(2'-Methylthio)ethylmalic acid <=> 3-(2'-Methylthio)ethylmalic acid (R08620, EC 4.2.1.170). Catalysed by 3-isopropylmalate/(R)-2-methylmalate dehydratase large subunit: A9D12_01090.
2-Oxo-5-methylthiopentanoic acid <=> Homomethionine. 2-Oxo-5-methylthiopentanoic acid + L-Amino acid <=> Homomethionine + 2-Oxo acid (R08622, EC 2.6.1.-). Catalysed by branched-chain amino acid aminotransferase: A9D12_14005.
2-Phospho-D-glycerate <=> Phosphoenolpyruvate. 2-Phospho-D-glycerate <=> Phosphoenolpyruvate + H2O (R00658, EC 4.2.1.11). Catalysed by enolase 1/2/3: A9D12_11870.
2-Phospho-D-glycerate <=> 3-Phospho-D-glycerate (R01518, EC 5.4.2.11). Catalysed by 2,3-bisphosphoglycerate-dependent phosphoglycerate mutase: gpmA (A9D12_04105).
Ammonia <=> L-Glutamine. L-Glutamine + H2O <=> L-Glutamate + Ammonia (R00256, EC 3.5.1.2, 6.3.5.5). Catalysed by carbamoyl-phosphate synthase large subunit: A9D12_11315, A9D12_11830; carbamoyl-phosphate synthase small subunit: A9D12_11825; phosphoribosylformylglycinamidine synthase subunit PurQ / glutaminase: A9D12_09540.
L-Proline <=> (S)-1-Pyrroline-5-carboxylate. L-Proline + NAD+ <=> (S)-1-Pyrroline-5-carboxylate + NADH + H+ (R01248, EC 1.5.1.2). Catalysed by pyrroline-5-carboxylate reductase: A9D12_08950.
L-Proline <=> (S)-1-Pyrroline-5-carboxylate. L-Proline + NADP+ <=> (S)-1-Pyrroline-5-carboxylate + NADPH + H+ (R01251, EC 1.5.1.2). Catalysed by pyrroline-5-carboxylate reductase: A9D12_08950.
L-Proline <=> (S)-1-Pyrroline-5-carboxylate. L-Proline + Quinone <=> (S)-1-Pyrroline-5-carboxylate + Hydroquinone (R01253, EC 1.5.5.2). Catalysed by RHH-type transcriptional regulator, proline utilization regulon repressor / proline dehydrogenase / delta 1-pyrroline-5-carboxylate dehydrogenase: A9D12_05885.
ATP + Glycerol <=> ADP + sn-Glycerol 3-phosphate (R00847, EC 2.7.1.30). Catalysed by glycerol kinase: A9D12_02065.
CDP-diacylglycerol <=> Phosphatidylserine. CDP-diacylglycerol + L-Serine <=> CMP + Phosphatidylserine (R01800, EC 2.7.8.8). Catalysed by CDP-diacylglycerol---serine O-phosphatidyltransferase: A9D12_10500.
Phosphatidylserine <=> Phosphatidylethanolamine. Phosphatidylserine <=> Phosphatidylethanolamine + CO2 (R02055, EC 4.1.1.65). Catalysed by phosphatidylserine decarboxylase: A9D12_09180, A9D12_10495.
Phosphatidate <=> CDP-diacylglycerol. CTP + Phosphatidate <=> Diphosphate + CDP-diacylglycerol (R01799, EC 2.7.7.41). Catalysed by phosphatidate cytidylyltransferase: A9D12_10540.
Phosphatidate <=> 1-Acyl-sn-glycerol 3-phosphate. Phosphatidate + CoA <=> 1-Acyl-sn-glycerol 3-phosphate + Acyl-CoA (R02241, EC 2.3.1.51). Catalysed by 1-acyl-sn-glycerol-3-phosphate acyltransferase: A9D12_06245.
1,2-Diacyl-sn-glycerol <=> Phosphatidate. ATP + 1,2-Diacyl-sn-glycerol <=> ADP + Phosphatidate (R02240, EC 2.7.1.107). Catalysed by diacylglycerol kinase (ATP): A9D12_04950.
ADP <=> ATP. ATP + NDP <=> ADP + Nucleoside triphosphate (R00331, EC 2.7.4.6). Catalysed by nucleoside-diphosphate kinase: A9D12_00580.
L-Glutamate 5-semialdehyde <=> L-Glutamyl 5-phosphate. L-Glutamate 5-semialdehyde + Orthophosphate + NADP+ <=> L-Glutamyl 5-phosphate + NADPH + H+ (R03313, EC 1.2.1.41). Catalysed by glutamate-5-semialdehyde dehydrogenase: A9D12_04300.
N-Acetyl-L-glutamate 5-semialdehyde <=> N-Acetyl-L-glutamate 5-phosphate. N-Acetyl-L-glutamate 5-semialdehyde + Orthophosphate + NADP+ <=> N-Acetyl-L-glutamate 5-phosphate + NADPH + H+ (R03443, EC 1.2.1.38). Catalysed by N-acetyl-gamma-glutamyl-phosphate reductase: A9D12_08765.
L-Ornithine <=> Putrescine. L-Ornithine <=> Putrescine + CO2 (R00670, EC 4.1.1.17). Catalysed by ornithine decarboxylase: A9D12_10785.
sn-Glycerol 3-phosphate <=> Glycerone phosphate. sn-Glycerol 3-phosphate + NAD+ <=> Glycerone phosphate + NADH + H+ (R00842, EC 1.1.1.94). Catalysed by glycerol-3-phosphate dehydrogenase (NAD(P)+): A9D12_00835.
sn-Glycerol 3-phosphate <=> Glycerone phosphate. sn-Glycerol 3-phosphate + NADP+ <=> Glycerone phosphate + NADPH + H+ (R00844, EC 1.1.1.94). Catalysed by glycerol-3-phosphate dehydrogenase (NAD(P)+): A9D12_00835.
sn-Glycerol 3-phosphate <=> Glycerone phosphate. sn-Glycerol 3-phosphate + FAD <=> Glycerone phosphate + FADH2 (R00848, EC 1.1.5.3). Catalysed by glycerol-3-phosphate dehydrogenase: A9D12_08305.
